output_pathwaytools_LF82 (PaulineGHG/aucomana): lipoprotein posttranslational modification
Organism: an organism or community that the file does not name
3 reactions and 3 genes.

reaction | equation | compartment | EC | gene rule | PMID
RXN0-20: Prolipoprotein diacylglyceryl transferase | an L-1-phosphatidyl-sn-glycerol + a [prolipoprotein]-L-cysteine -> sn-glycerol 1-phosphate + H+ + a [prolipoprotein]-S-1,2-diacyl-sn-glyceryl-L-cysteine | cytosol | - | LF82_1195 | -
RXN-17362: Lipoprotein signal peptidase | a [prolipoprotein]-S-1,2-diacyl-sn-glyceryl-L-cysteine + H2O -> an (S-diacyl-sn-glyceryl)-L-cysteinyl-[apolipoprotein] + a lipoprotein signal peptide | cytosol | - | LF82_1235 | -
RXN-17363: Apolipoprotein N-acyltransferase | an (S-diacyl-sn-glyceryl)-L-cysteinyl-[apolipoprotein] + a phosphoglyceride -> an N-acyl-(S-diacyl-sn-glyceryl)-L-cysteinyl-[lipoprotein] + a 1-lyso-phospholipid + H+ | cytosol | - | LF82_1210 | -

Genes: LF82_1235, LF82_1210, LF82_1195